Water-water cycle in an organism or community that the file does not name (part 11 of 43)
Subsystem of Model Exported from COBRA Toolbox (emilpaulitz/PCM), a genome-scale metabolic model of an organism or community that the file does not name. It holds 1219 reactions and 68 genes.

442. photosystem I (PSI_h_EXP_45), EC 1.97.1.12
   Oxidized ferredoxin + Photon + Reduced plastocyanin + 0.0101866 prot_G00054 + 0.0144818 prot_G00197 + 0.00779213 prot_G00226 + 0.00905254 prot_G00259 + 0.00908125 prot_G00364 + 0.0110078 prot_G00452 + 0.00885587 prot_G01035 + 0.01352 prot_G01166 + 0.0137037 prot_G01172 + 0.0110085 prot_G01453 + 0.0965432 prot_G01565 + 0.0374993 prot_G01682 + 0.00296727 prot_P56768 + 0.00359532 prot_P56769 + 0.00648722 prot_P62090 => Reduced ferredoxin + Oxidized plastocyanin  (chloroplast)
   Genes: ATIshikawa_CG10320 and ATIshikawa_CG11060 and ATIshikawa_1G17260 and ATIshikawa_1G37180 and ATIshikawa_1G38110 and ATIshikawa_1G47890 and ATIshikawa_1G51060 and ATIshikawa_2G45920 and ATIshikawa_4G13100 and ATIshikawa_4G20040 and ATIshikawa_4G36410 and ATIshikawa_5G62350 and AtCg00510 and AtCg00630 and AtCg01060

443. Mehler reaction, oxygen reduction from PSI (O2redPSI_h_EXP_46), EC 1.97.1.12
   O2, oxygen + Reduced ferredoxin + 0.0101866 prot_G00054 + 0.0144818 prot_G00197 + 0.00779213 prot_G00226 + 0.00905254 prot_G00259 + 0.00908125 prot_G00364 + 0.0110078 prot_G00452 + 0.00885587 prot_G01035 + 0.01352 prot_G01166 + 0.0137037 prot_G01172 + 0.0110085 prot_G01453 + 0.0496691 prot_G01585 + 0.0500043 prot_G01712 + 0.00296727 prot_P56768 + 0.00359532 prot_P56769 + 0.00648722 prot_P62090 => Oxidized ferredoxin + Superoxide  (chloroplast)
   Genes: ATIshikawa_CG10540 and ATIshikawa_CG10810 and ATIshikawa_1G17260 and ATIshikawa_1G37180 and ATIshikawa_1G38110 and ATIshikawa_1G47890 and ATIshikawa_1G51060 and ATIshikawa_2G45920 and ATIshikawa_4G13100 and ATIshikawa_4G20040 and ATIshikawa_4G36410 and ATIshikawa_5G62350 and AtCg00510 and AtCg00630 and AtCg01060

444. photosystem I (PSI_h_EXP_46), EC 1.97.1.12
   Oxidized ferredoxin + Photon + Reduced plastocyanin + 0.0101866 prot_G00054 + 0.0144818 prot_G00197 + 0.00779213 prot_G00226 + 0.00905254 prot_G00259 + 0.00908125 prot_G00364 + 0.0110078 prot_G00452 + 0.00885587 prot_G01035 + 0.01352 prot_G01166 + 0.0137037 prot_G01172 + 0.0110085 prot_G01453 + 0.0496691 prot_G01585 + 0.0500043 prot_G01712 + 0.00296727 prot_P56768 + 0.00359532 prot_P56769 + 0.00648722 prot_P62090 => Reduced ferredoxin + Oxidized plastocyanin  (chloroplast)
   Genes: ATIshikawa_CG10540 and ATIshikawa_CG10810 and ATIshikawa_1G17260 and ATIshikawa_1G37180 and ATIshikawa_1G38110 and ATIshikawa_1G47890 and ATIshikawa_1G51060 and ATIshikawa_2G45920 and ATIshikawa_4G13100 and ATIshikawa_4G20040 and ATIshikawa_4G36410 and ATIshikawa_5G62350 and AtCg00510 and AtCg00630 and AtCg01060

445. Mehler reaction, oxygen reduction from PSI (O2redPSI_h_EXP_47), EC 1.97.1.12
   O2, oxygen + Reduced ferredoxin + 0.0101866 prot_G00054 + 0.0144818 prot_G00197 + 0.00779213 prot_G00226 + 0.00905254 prot_G00259 + 0.00908125 prot_G00364 + 0.0110078 prot_G00452 + 0.00885587 prot_G01035 + 0.01352 prot_G01166 + 0.0137037 prot_G01172 + 0.0110085 prot_G01453 + 0.0500043 prot_G01637 + 0.0496691 prot_G01710 + 0.00296727 prot_P56768 + 0.00359532 prot_P56769 + 0.00648722 prot_P62090 => Oxidized ferredoxin + Superoxide  (chloroplast)
   Genes: ATIshikawa_CG10530 and ATIshikawa_CG10820 and ATIshikawa_1G17260 and ATIshikawa_1G37180 and ATIshikawa_1G38110 and ATIshikawa_1G47890 and ATIshikawa_1G51060 and ATIshikawa_2G45920 and ATIshikawa_4G13100 and ATIshikawa_4G20040 and ATIshikawa_4G36410 and ATIshikawa_5G62350 and AtCg00510 and AtCg00630 and AtCg01060

446. photosystem I (PSI_h_EXP_47), EC 1.97.1.12
   Oxidized ferredoxin + Photon + Reduced plastocyanin + 0.0101866 prot_G00054 + 0.0144818 prot_G00197 + 0.00779213 prot_G00226 + 0.00905254 prot_G00259 + 0.00908125 prot_G00364 + 0.0110078 prot_G00452 + 0.00885587 prot_G01035 + 0.01352 prot_G01166 + 0.0137037 prot_G01172 + 0.0110085 prot_G01453 + 0.0500043 prot_G01637 + 0.0496691 prot_G01710 + 0.00296727 prot_P56768 + 0.00359532 prot_P56769 + 0.00648722 prot_P62090 => Reduced ferredoxin + Oxidized plastocyanin  (chloroplast)
   Genes: ATIshikawa_CG10530 and ATIshikawa_CG10820 and ATIshikawa_1G17260 and ATIshikawa_1G37180 and ATIshikawa_1G38110 and ATIshikawa_1G47890 and ATIshikawa_1G51060 and ATIshikawa_2G45920 and ATIshikawa_4G13100 and ATIshikawa_4G20040 and ATIshikawa_4G36410 and ATIshikawa_5G62350 and AtCg00510 and AtCg00630 and AtCg01060

447. Mehler reaction, oxygen reduction from PSI (O2redPSI_h_EXP_48), EC 1.97.1.12
   O2, oxygen + Reduced ferredoxin + 0.0101866 prot_G00054 + 0.0144818 prot_G00197 + 0.00779213 prot_G00226 + 0.00905254 prot_G00259 + 0.00908125 prot_G00364 + 0.0110078 prot_G00452 + 0.00885587 prot_G01035 + 0.01352 prot_G01166 + 0.0137037 prot_G01172 + 0.0110085 prot_G01453 + 0.0500043 prot_G01563 + 0.0496691 prot_G01590 + 0.00296727 prot_P56768 + 0.00359532 prot_P56769 + 0.00648722 prot_P62090 => Oxidized ferredoxin + Superoxide  (chloroplast)
   Genes: ATIshikawa_CG10660 and ATIshikawa_CG10670 and ATIshikawa_1G17260 and ATIshikawa_1G37180 and ATIshikawa_1G38110 and ATIshikawa_1G47890 and ATIshikawa_1G51060 and ATIshikawa_2G45920 and ATIshikawa_4G13100 and ATIshikawa_4G20040 and ATIshikawa_4G36410 and ATIshikawa_5G62350 and AtCg00510 and AtCg00630 and AtCg01060

448. photosystem I (PSI_h_EXP_48), EC 1.97.1.12
   Oxidized ferredoxin + Photon + Reduced plastocyanin + 0.0101866 prot_G00054 + 0.0144818 prot_G00197 + 0.00779213 prot_G00226 + 0.00905254 prot_G00259 + 0.00908125 prot_G00364 + 0.0110078 prot_G00452 + 0.00885587 prot_G01035 + 0.01352 prot_G01166 + 0.0137037 prot_G01172 + 0.0110085 prot_G01453 + 0.0500043 prot_G01563 + 0.0496691 prot_G01590 + 0.00296727 prot_P56768 + 0.00359532 prot_P56769 + 0.00648722 prot_P62090 => Reduced ferredoxin + Oxidized plastocyanin  (chloroplast)
   Genes: ATIshikawa_CG10660 and ATIshikawa_CG10670 and ATIshikawa_1G17260 and ATIshikawa_1G37180 and ATIshikawa_1G38110 and ATIshikawa_1G47890 and ATIshikawa_1G51060 and ATIshikawa_2G45920 and ATIshikawa_4G13100 and ATIshikawa_4G20040 and ATIshikawa_4G36410 and ATIshikawa_5G62350 and AtCg00510 and AtCg00630 and AtCg01060

449. Mehler reaction, oxygen reduction from PSI (O2redPSI_h_EXP_49), EC 1.97.1.12
   O2, oxygen + Reduced ferredoxin + 0.0101866 prot_G00054 + 0.0144818 prot_G00197 + 0.00779213 prot_G00226 + 0.00905254 prot_G00259 + 0.00908125 prot_G00364 + 0.0110078 prot_G00452 + 0.00885587 prot_G01035 + 0.01352 prot_G01166 + 0.0137037 prot_G01172 + 0.0110085 prot_G01453 + 0.0500043 prot_G01560 + 0.0496691 prot_G01585 + 0.00296727 prot_P56768 + 0.00359532 prot_P56769 + 0.00648722 prot_P62090 => Oxidized ferredoxin + Superoxide  (chloroplast)
   Genes: ATIshikawa_CG10470 and ATIshikawa_CG10810 and ATIshikawa_1G17260 and ATIshikawa_1G37180 and ATIshikawa_1G38110 and ATIshikawa_1G47890 and ATIshikawa_1G51060 and ATIshikawa_2G45920 and ATIshikawa_4G13100 and ATIshikawa_4G20040 and ATIshikawa_4G36410 and ATIshikawa_5G62350 and AtCg00510 and AtCg00630 and AtCg01060

450. photosystem I (PSI_h_EXP_49), EC 1.97.1.12
   Oxidized ferredoxin + Photon + Reduced plastocyanin + 0.0101866 prot_G00054 + 0.0144818 prot_G00197 + 0.00779213 prot_G00226 + 0.00905254 prot_G00259 + 0.00908125 prot_G00364 + 0.0110078 prot_G00452 + 0.00885587 prot_G01035 + 0.01352 prot_G01166 + 0.0137037 prot_G01172 + 0.0110085 prot_G01453 + 0.0500043 prot_G01560 + 0.0496691 prot_G01585 + 0.00296727 prot_P56768 + 0.00359532 prot_P56769 + 0.00648722 prot_P62090 => Reduced ferredoxin + Oxidized plastocyanin  (chloroplast)
   Genes: ATIshikawa_CG10470 and ATIshikawa_CG10810 and ATIshikawa_1G17260 and ATIshikawa_1G37180 and ATIshikawa_1G38110 and ATIshikawa_1G47890 and ATIshikawa_1G51060 and ATIshikawa_2G45920 and ATIshikawa_4G13100 and ATIshikawa_4G20040 and ATIshikawa_4G36410 and ATIshikawa_5G62350 and AtCg00510 and AtCg00630 and AtCg01060

451. Mehler reaction, oxygen reduction from PSI (O2redPSI_h_EXP_5), EC 1.97.1.12
   O2, oxygen + Reduced ferredoxin + 0.0101866 prot_G00054 + 0.0144818 prot_G00197 + 0.00779213 prot_G00226 + 0.00905254 prot_G00259 + 0.0110078 prot_G00452 + 0.00904034 prot_G00745 + 0.00885587 prot_G01035 + 0.01352 prot_G01166 + 0.0137037 prot_G01172 + 0.0110085 prot_G01453 + 0.0374993 prot_G01682 + 0.0496691 prot_G01710 + 0.00296727 prot_P56768 + 0.00359532 prot_P56769 + 0.00648722 prot_P62090 => Oxidized ferredoxin + Superoxide  (chloroplast)
   Genes: ATIshikawa_CG10530 and ATIshikawa_CG11060 and ATIshikawa_1G17260 and ATIshikawa_1G37180 and ATIshikawa_1G38110 and ATIshikawa_1G51060 and ATIshikawa_2G45920 and ATIshikawa_3G25250 and ATIshikawa_4G13100 and ATIshikawa_4G20040 and ATIshikawa_4G36410 and ATIshikawa_5G62350 and AtCg00510 and AtCg00630 and AtCg01060

452. photosystem I (PSI_h_EXP_5), EC 1.97.1.12
   Oxidized ferredoxin + Photon + Reduced plastocyanin + 0.0101866 prot_G00054 + 0.0144818 prot_G00197 + 0.00779213 prot_G00226 + 0.00905254 prot_G00259 + 0.0110078 prot_G00452 + 0.00904034 prot_G00745 + 0.00885587 prot_G01035 + 0.01352 prot_G01166 + 0.0137037 prot_G01172 + 0.0110085 prot_G01453 + 0.0374993 prot_G01682 + 0.0496691 prot_G01710 + 0.00296727 prot_P56768 + 0.00359532 prot_P56769 + 0.00648722 prot_P62090 => Reduced ferredoxin + Oxidized plastocyanin  (chloroplast)
   Genes: ATIshikawa_CG10530 and ATIshikawa_CG11060 and ATIshikawa_1G17260 and ATIshikawa_1G37180 and ATIshikawa_1G38110 and ATIshikawa_1G51060 and ATIshikawa_2G45920 and ATIshikawa_3G25250 and ATIshikawa_4G13100 and ATIshikawa_4G20040 and ATIshikawa_4G36410 and ATIshikawa_5G62350 and AtCg00510 and AtCg00630 and AtCg01060

453. Mehler reaction, oxygen reduction from PSI (O2redPSI_h_EXP_50), EC 1.97.1.12
   O2, oxygen + Reduced ferredoxin + 0.0101866 prot_G00054 + 0.0144818 prot_G00197 + 0.00779213 prot_G00226 + 0.00905254 prot_G00259 + 0.00908125 prot_G00364 + 0.0110078 prot_G00452 + 0.00885587 prot_G01035 + 0.01352 prot_G01166 + 0.0137037 prot_G01172 + 0.0110085 prot_G01453 + 0.0425739 prot_G01584 + 0.0500043 prot_G01637 + 0.00296727 prot_P56768 + 0.00359532 prot_P56769 + 0.00648722 prot_P62090 => Oxidized ferredoxin + Superoxide  (chloroplast)
   Genes: ATIshikawa_CG10460 and ATIshikawa_CG10820 and ATIshikawa_1G17260 and ATIshikawa_1G37180 and ATIshikawa_1G38110 and ATIshikawa_1G47890 and ATIshikawa_1G51060 and ATIshikawa_2G45920 and ATIshikawa_4G13100 and ATIshikawa_4G20040 and ATIshikawa_4G36410 and ATIshikawa_5G62350 and AtCg00510 and AtCg00630 and AtCg01060

454. photosystem I (PSI_h_EXP_50), EC 1.97.1.12
   Oxidized ferredoxin + Photon + Reduced plastocyanin + 0.0101866 prot_G00054 + 0.0144818 prot_G00197 + 0.00779213 prot_G00226 + 0.00905254 prot_G00259 + 0.00908125 prot_G00364 + 0.0110078 prot_G00452 + 0.00885587 prot_G01035 + 0.01352 prot_G01166 + 0.0137037 prot_G01172 + 0.0110085 prot_G01453 + 0.0425739 prot_G01584 + 0.0500043 prot_G01637 + 0.00296727 prot_P56768 + 0.00359532 prot_P56769 + 0.00648722 prot_P62090 => Reduced ferredoxin + Oxidized plastocyanin  (chloroplast)
   Genes: ATIshikawa_CG10460 and ATIshikawa_CG10820 and ATIshikawa_1G17260 and ATIshikawa_1G37180 and ATIshikawa_1G38110 and ATIshikawa_1G47890 and ATIshikawa_1G51060 and ATIshikawa_2G45920 and ATIshikawa_4G13100 and ATIshikawa_4G20040 and ATIshikawa_4G36410 and ATIshikawa_5G62350 and AtCg00510 and AtCg00630 and AtCg01060

455. Mehler reaction, oxygen reduction from PSI (O2redPSI_h_EXP_51), EC 1.97.1.12
   O2, oxygen + Reduced ferredoxin + 0.0101866 prot_G00054 + 0.0144818 prot_G00197 + 0.00779213 prot_G00226 + 0.00905254 prot_G00259 + 0.00908125 prot_G00364 + 0.0110078 prot_G00452 + 0.00885587 prot_G01035 + 0.01352 prot_G01166 + 0.0137037 prot_G01172 + 0.0110085 prot_G01453 + 0.0965432 prot_G01565 + 0.0498457 prot_G01674 + 0.00296727 prot_P56768 + 0.00359532 prot_P56769 + 0.00648722 prot_P62090 => Oxidized ferredoxin + Superoxide  (chloroplast)
   Genes: ATIshikawa_CG10320 and ATIshikawa_CG10950 and ATIshikawa_1G17260 and ATIshikawa_1G37180 and ATIshikawa_1G38110 and ATIshikawa_1G47890 and ATIshikawa_1G51060 and ATIshikawa_2G45920 and ATIshikawa_4G13100 and ATIshikawa_4G20040 and ATIshikawa_4G36410 and ATIshikawa_5G62350 and AtCg00510 and AtCg00630 and AtCg01060

456. photosystem I (PSI_h_EXP_51), EC 1.97.1.12
   Oxidized ferredoxin + Photon + Reduced plastocyanin + 0.0101866 prot_G00054 + 0.0144818 prot_G00197 + 0.00779213 prot_G00226 + 0.00905254 prot_G00259 + 0.00908125 prot_G00364 + 0.0110078 prot_G00452 + 0.00885587 prot_G01035 + 0.01352 prot_G01166 + 0.0137037 prot_G01172 + 0.0110085 prot_G01453 + 0.0965432 prot_G01565 + 0.0498457 prot_G01674 + 0.00296727 prot_P56768 + 0.00359532 prot_P56769 + 0.00648722 prot_P62090 => Reduced ferredoxin + Oxidized plastocyanin  (chloroplast)
   Genes: ATIshikawa_CG10320 and ATIshikawa_CG10950 and ATIshikawa_1G17260 and ATIshikawa_1G37180 and ATIshikawa_1G38110 and ATIshikawa_1G47890 and ATIshikawa_1G51060 and ATIshikawa_2G45920 and ATIshikawa_4G13100 and ATIshikawa_4G20040 and ATIshikawa_4G36410 and ATIshikawa_5G62350 and AtCg00510 and AtCg00630 and AtCg01060

457. Mehler reaction, oxygen reduction from PSI (O2redPSI_h_EXP_52), EC 1.97.1.12
   O2, oxygen + Reduced ferredoxin + 0.0101866 prot_G00054 + 0.0144818 prot_G00197 + 0.00779213 prot_G00226 + 0.00905254 prot_G00259 + 0.00908125 prot_G00364 + 0.0110078 prot_G00452 + 0.00885587 prot_G01035 + 0.01352 prot_G01166 + 0.0137037 prot_G01172 + 0.0110085 prot_G01453 + 0.0496691 prot_G01590 + 0.0500043 prot_G01712 + 0.00296727 prot_P56768 + 0.00359532 prot_P56769 + 0.00648722 prot_P62090 => Oxidized ferredoxin + Superoxide  (chloroplast)
   Genes: ATIshikawa_CG10540 and ATIshikawa_CG10660 and ATIshikawa_1G17260 and ATIshikawa_1G37180 and ATIshikawa_1G38110 and ATIshikawa_1G47890 and ATIshikawa_1G51060 and ATIshikawa_2G45920 and ATIshikawa_4G13100 and ATIshikawa_4G20040 and ATIshikawa_4G36410 and ATIshikawa_5G62350 and AtCg00510 and AtCg00630 and AtCg01060

458. photosystem I (PSI_h_EXP_52), EC 1.97.1.12
   Oxidized ferredoxin + Photon + Reduced plastocyanin + 0.0101866 prot_G00054 + 0.0144818 prot_G00197 + 0.00779213 prot_G00226 + 0.00905254 prot_G00259 + 0.00908125 prot_G00364 + 0.0110078 prot_G00452 + 0.00885587 prot_G01035 + 0.01352 prot_G01166 + 0.0137037 prot_G01172 + 0.0110085 prot_G01453 + 0.0496691 prot_G01590 + 0.0500043 prot_G01712 + 0.00296727 prot_P56768 + 0.00359532 prot_P56769 + 0.00648722 prot_P62090 => Reduced ferredoxin + Oxidized plastocyanin  (chloroplast)
   Genes: ATIshikawa_CG10540 and ATIshikawa_CG10660 and ATIshikawa_1G17260 and ATIshikawa_1G37180 and ATIshikawa_1G38110 and ATIshikawa_1G47890 and ATIshikawa_1G51060 and ATIshikawa_2G45920 and ATIshikawa_4G13100 and ATIshikawa_4G20040 and ATIshikawa_4G36410 and ATIshikawa_5G62350 and AtCg00510 and AtCg00630 and AtCg01060

459. Mehler reaction, oxygen reduction from PSI (O2redPSI_h_EXP_53), EC 1.97.1.12
   O2, oxygen + Reduced ferredoxin + 0.0101866 prot_G00054 + 0.0144818 prot_G00197 + 0.00779213 prot_G00226 + 0.00905254 prot_G00259 + 0.00908125 prot_G00364 + 0.0110078 prot_G00452 + 0.00885587 prot_G01035 + 0.01352 prot_G01166 + 0.0137037 prot_G01172 + 0.0110085 prot_G01453 + 0.0500043 prot_G01563 + 0.0496691 prot_G01710 + 0.00296727 prot_P56768 + 0.00359532 prot_P56769 + 0.00648722 prot_P62090 => Oxidized ferredoxin + Superoxide  (chloroplast)
   Genes: ATIshikawa_CG10530 and ATIshikawa_CG10670 and ATIshikawa_1G17260 and ATIshikawa_1G37180 and ATIshikawa_1G38110 and ATIshikawa_1G47890 and ATIshikawa_1G51060 and ATIshikawa_2G45920 and ATIshikawa_4G13100 and ATIshikawa_4G20040 and ATIshikawa_4G36410 and ATIshikawa_5G62350 and AtCg00510 and AtCg00630 and AtCg01060

460. photosystem I (PSI_h_EXP_53), EC 1.97.1.12
   Oxidized ferredoxin + Photon + Reduced plastocyanin + 0.0101866 prot_G00054 + 0.0144818 prot_G00197 + 0.00779213 prot_G00226 + 0.00905254 prot_G00259 + 0.00908125 prot_G00364 + 0.0110078 prot_G00452 + 0.00885587 prot_G01035 + 0.01352 prot_G01166 + 0.0137037 prot_G01172 + 0.0110085 prot_G01453 + 0.0500043 prot_G01563 + 0.0496691 prot_G01710 + 0.00296727 prot_P56768 + 0.00359532 prot_P56769 + 0.00648722 prot_P62090 => Reduced ferredoxin + Oxidized plastocyanin  (chloroplast)
   Genes: ATIshikawa_CG10530 and ATIshikawa_CG10670 and ATIshikawa_1G17260 and ATIshikawa_1G37180 and ATIshikawa_1G38110 and ATIshikawa_1G47890 and ATIshikawa_1G51060 and ATIshikawa_2G45920 and ATIshikawa_4G13100 and ATIshikawa_4G20040 and ATIshikawa_4G36410 and ATIshikawa_5G62350 and AtCg00510 and AtCg00630 and AtCg01060

461. Mehler reaction, oxygen reduction from PSI (O2redPSI_h_EXP_54), EC 1.97.1.12
   O2, oxygen + Reduced ferredoxin + 0.0101866 prot_G00054 + 0.0144818 prot_G00197 + 0.00779213 prot_G00226 + 0.00905254 prot_G00259 + 0.00908125 prot_G00364 + 0.0110078 prot_G00452 + 0.00885587 prot_G01035 + 0.01352 prot_G01166 + 0.0137037 prot_G01172 + 0.0110085 prot_G01453 + 0.0965432 prot_G01565 + 0.0500043 prot_G01637 + 0.00296727 prot_P56768 + 0.00359532 prot_P56769 + 0.00648722 prot_P62090 => Oxidized ferredoxin + Superoxide  (chloroplast)
   Genes: ATIshikawa_CG10320 and ATIshikawa_CG10820 and ATIshikawa_1G17260 and ATIshikawa_1G37180 and ATIshikawa_1G38110 and ATIshikawa_1G47890 and ATIshikawa_1G51060 and ATIshikawa_2G45920 and ATIshikawa_4G13100 and ATIshikawa_4G20040 and ATIshikawa_4G36410 and ATIshikawa_5G62350 and AtCg00510 and AtCg00630 and AtCg01060

462. photosystem I (PSI_h_EXP_54), EC 1.97.1.12
   Oxidized ferredoxin + Photon + Reduced plastocyanin + 0.0101866 prot_G00054 + 0.0144818 prot_G00197 + 0.00779213 prot_G00226 + 0.00905254 prot_G00259 + 0.00908125 prot_G00364 + 0.0110078 prot_G00452 + 0.00885587 prot_G01035 + 0.01352 prot_G01166 + 0.0137037 prot_G01172 + 0.0110085 prot_G01453 + 0.0965432 prot_G01565 + 0.0500043 prot_G01637 + 0.00296727 prot_P56768 + 0.00359532 prot_P56769 + 0.00648722 prot_P62090 => Reduced ferredoxin + Oxidized plastocyanin  (chloroplast)
   Genes: ATIshikawa_CG10320 and ATIshikawa_CG10820 and ATIshikawa_1G17260 and ATIshikawa_1G37180 and ATIshikawa_1G38110 and ATIshikawa_1G47890 and ATIshikawa_1G51060 and ATIshikawa_2G45920 and ATIshikawa_4G13100 and ATIshikawa_4G20040 and ATIshikawa_4G36410 and ATIshikawa_5G62350 and AtCg00510 and AtCg00630 and AtCg01060

463. Mehler reaction, oxygen reduction from PSI (O2redPSI_h_EXP_55), EC 1.97.1.12
   O2, oxygen + Reduced ferredoxin + 0.0101866 prot_G00054 + 0.0144818 prot_G00197 + 0.00779213 prot_G00226 + 0.00905254 prot_G00259 + 0.00908125 prot_G00364 + 0.0110078 prot_G00452 + 0.00885587 prot_G01035 + 0.01352 prot_G01166 + 0.0137037 prot_G01172 + 0.0110085 prot_G01453 + 0.0500043 prot_G01560 + 0.0496691 prot_G01590 + 0.00296727 prot_P56768 + 0.00359532 prot_P56769 + 0.00648722 prot_P62090 => Oxidized ferredoxin + Superoxide  (chloroplast)
   Genes: ATIshikawa_CG10470 and ATIshikawa_CG10660 and ATIshikawa_1G17260 and ATIshikawa_1G37180 and ATIshikawa_1G38110 and ATIshikawa_1G47890 and ATIshikawa_1G51060 and ATIshikawa_2G45920 and ATIshikawa_4G13100 and ATIshikawa_4G20040 and ATIshikawa_4G36410 and ATIshikawa_5G62350 and AtCg00510 and AtCg00630 and AtCg01060

464. photosystem I (PSI_h_EXP_55), EC 1.97.1.12
   Oxidized ferredoxin + Photon + Reduced plastocyanin + 0.0101866 prot_G00054 + 0.0144818 prot_G00197 + 0.00779213 prot_G00226 + 0.00905254 prot_G00259 + 0.00908125 prot_G00364 + 0.0110078 prot_G00452 + 0.00885587 prot_G01035 + 0.01352 prot_G01166 + 0.0137037 prot_G01172 + 0.0110085 prot_G01453 + 0.0500043 prot_G01560 + 0.0496691 prot_G01590 + 0.00296727 prot_P56768 + 0.00359532 prot_P56769 + 0.00648722 prot_P62090 => Reduced ferredoxin + Oxidized plastocyanin  (chloroplast)
   Genes: ATIshikawa_CG10470 and ATIshikawa_CG10660 and ATIshikawa_1G17260 and ATIshikawa_1G37180 and ATIshikawa_1G38110 and ATIshikawa_1G47890 and ATIshikawa_1G51060 and ATIshikawa_2G45920 and ATIshikawa_4G13100 and ATIshikawa_4G20040 and ATIshikawa_4G36410 and ATIshikawa_5G62350 and AtCg00510 and AtCg00630 and AtCg01060

465. Mehler reaction, oxygen reduction from PSI (O2redPSI_h_EXP_56), EC 1.97.1.12
   O2, oxygen + Reduced ferredoxin + 0.0101866 prot_G00054 + 0.0144818 prot_G00197 + 0.00779213 prot_G00226 + 0.00905254 prot_G00259 + 0.00908125 prot_G00364 + 0.0110078 prot_G00452 + 0.00885587 prot_G01035 + 0.01352 prot_G01166 + 0.0137037 prot_G01172 + 0.0110085 prot_G01453 + 0.0500043 prot_G01563 + 0.0425739 prot_G01584 + 0.00296727 prot_P56768 + 0.00359532 prot_P56769 + 0.00648722 prot_P62090 => Oxidized ferredoxin + Superoxide  (chloroplast)
   Genes: ATIshikawa_CG10460 and ATIshikawa_CG10670 and ATIshikawa_1G17260 and ATIshikawa_1G37180 and ATIshikawa_1G38110 and ATIshikawa_1G47890 and ATIshikawa_1G51060 and ATIshikawa_2G45920 and ATIshikawa_4G13100 and ATIshikawa_4G20040 and ATIshikawa_4G36410 and ATIshikawa_5G62350 and AtCg00510 and AtCg00630 and AtCg01060

466. photosystem I (PSI_h_EXP_56), EC 1.97.1.12
   Oxidized ferredoxin + Photon + Reduced plastocyanin + 0.0101866 prot_G00054 + 0.0144818 prot_G00197 + 0.00779213 prot_G00226 + 0.00905254 prot_G00259 + 0.00908125 prot_G00364 + 0.0110078 prot_G00452 + 0.00885587 prot_G01035 + 0.01352 prot_G01166 + 0.0137037 prot_G01172 + 0.0110085 prot_G01453 + 0.0500043 prot_G01563 + 0.0425739 prot_G01584 + 0.00296727 prot_P56768 + 0.00359532 prot_P56769 + 0.00648722 prot_P62090 => Reduced ferredoxin + Oxidized plastocyanin  (chloroplast)
   Genes: ATIshikawa_CG10460 and ATIshikawa_CG10670 and ATIshikawa_1G17260 and ATIshikawa_1G37180 and ATIshikawa_1G38110 and ATIshikawa_1G47890 and ATIshikawa_1G51060 and ATIshikawa_2G45920 and ATIshikawa_4G13100 and ATIshikawa_4G20040 and ATIshikawa_4G36410 and ATIshikawa_5G62350 and AtCg00510 and AtCg00630 and AtCg01060

467. Mehler reaction, oxygen reduction from PSI (O2redPSI_h_EXP_57), EC 1.97.1.12
   O2, oxygen + Reduced ferredoxin + 0.0101866 prot_G00054 + 0.0144818 prot_G00197 + 0.00779213 prot_G00226 + 0.00905254 prot_G00259 + 0.00908125 prot_G00364 + 0.0110078 prot_G00452 + 0.00885587 prot_G01035 + 0.01352 prot_G01166 + 0.0137037 prot_G01172 + 0.0110085 prot_G01453 + 0.0965432 prot_G01565 + 0.0496691 prot_G01585 + 0.00296727 prot_P56768 + 0.00359532 prot_P56769 + 0.00648722 prot_P62090 => Oxidized ferredoxin + Superoxide  (chloroplast)
   Genes: ATIshikawa_CG10320 and ATIshikawa_CG10810 and ATIshikawa_1G17260 and ATIshikawa_1G37180 and ATIshikawa_1G38110 and ATIshikawa_1G47890 and ATIshikawa_1G51060 and ATIshikawa_2G45920 and ATIshikawa_4G13100 and ATIshikawa_4G20040 and ATIshikawa_4G36410 and ATIshikawa_5G62350 and AtCg00510 and AtCg00630 and AtCg01060

468. photosystem I (PSI_h_EXP_57), EC 1.97.1.12
   Oxidized ferredoxin + Photon + Reduced plastocyanin + 0.0101866 prot_G00054 + 0.0144818 prot_G00197 + 0.00779213 prot_G00226 + 0.00905254 prot_G00259 + 0.00908125 prot_G00364 + 0.0110078 prot_G00452 + 0.00885587 prot_G01035 + 0.01352 prot_G01166 + 0.0137037 prot_G01172 + 0.0110085 prot_G01453 + 0.0965432 prot_G01565 + 0.0496691 prot_G01585 + 0.00296727 prot_P56768 + 0.00359532 prot_P56769 + 0.00648722 prot_P62090 => Reduced ferredoxin + Oxidized plastocyanin  (chloroplast)
   Genes: ATIshikawa_CG10320 and ATIshikawa_CG10810 and ATIshikawa_1G17260 and ATIshikawa_1G37180 and ATIshikawa_1G38110 and ATIshikawa_1G47890 and ATIshikawa_1G51060 and ATIshikawa_2G45920 and ATIshikawa_4G13100 and ATIshikawa_4G20040 and ATIshikawa_4G36410 and ATIshikawa_5G62350 and AtCg00510 and AtCg00630 and AtCg01060

469. Mehler reaction, oxygen reduction from PSI (O2redPSI_h_EXP_58), EC 1.97.1.12
   O2, oxygen + Reduced ferredoxin + 0.0101866 prot_G00054 + 0.0144818 prot_G00197 + 0.00779213 prot_G00226 + 0.00905254 prot_G00259 + 0.00908125 prot_G00364 + 0.0110078 prot_G00452 + 0.00885587 prot_G01035 + 0.01352 prot_G01166 + 0.0137037 prot_G01172 + 0.0110085 prot_G01453 + 0.0496691 prot_G01710 + 0.0500043 prot_G01712 + 0.00296727 prot_P56768 + 0.00359532 prot_P56769 + 0.00648722 prot_P62090 => Oxidized ferredoxin + Superoxide  (chloroplast)
   Genes: ATIshikawa_CG10530 and ATIshikawa_CG10540 and ATIshikawa_1G17260 and ATIshikawa_1G37180 and ATIshikawa_1G38110 and ATIshikawa_1G47890 and ATIshikawa_1G51060 and ATIshikawa_2G45920 and ATIshikawa_4G13100 and ATIshikawa_4G20040 and ATIshikawa_4G36410 and ATIshikawa_5G62350 and AtCg00510 and AtCg00630 and AtCg01060

470. photosystem I (PSI_h_EXP_58), EC 1.97.1.12
   Oxidized ferredoxin + Photon + Reduced plastocyanin + 0.0101866 prot_G00054 + 0.0144818 prot_G00197 + 0.00779213 prot_G00226 + 0.00905254 prot_G00259 + 0.00908125 prot_G00364 + 0.0110078 prot_G00452 + 0.00885587 prot_G01035 + 0.01352 prot_G01166 + 0.0137037 prot_G01172 + 0.0110085 prot_G01453 + 0.0496691 prot_G01710 + 0.0500043 prot_G01712 + 0.00296727 prot_P56768 + 0.00359532 prot_P56769 + 0.00648722 prot_P62090 => Reduced ferredoxin + Oxidized plastocyanin  (chloroplast)
   Genes: ATIshikawa_CG10530 and ATIshikawa_CG10540 and ATIshikawa_1G17260 and ATIshikawa_1G37180 and ATIshikawa_1G38110 and ATIshikawa_1G47890 and ATIshikawa_1G51060 and ATIshikawa_2G45920 and ATIshikawa_4G13100 and ATIshikawa_4G20040 and ATIshikawa_4G36410 and ATIshikawa_5G62350 and AtCg00510 and AtCg00630 and AtCg01060

471. Mehler reaction, oxygen reduction from PSI (O2redPSI_h_EXP_59), EC 1.97.1.12
   O2, oxygen + Reduced ferredoxin + 0.0101866 prot_G00054 + 0.0144818 prot_G00197 + 0.00779213 prot_G00226 + 0.00905254 prot_G00259 + 0.00908125 prot_G00364 + 0.0110078 prot_G00452 + 0.00885587 prot_G01035 + 0.01352 prot_G01166 + 0.0137037 prot_G01172 + 0.0110085 prot_G01453 + 0.0500043 prot_G01560 + 0.0496691 prot_G01710 + 0.00296727 prot_P56768 + 0.00359532 prot_P56769 + 0.00648722 prot_P62090 => Oxidized ferredoxin + Superoxide  (chloroplast)
   Genes: ATIshikawa_CG10470 and ATIshikawa_CG10530 and ATIshikawa_1G17260 and ATIshikawa_1G37180 and ATIshikawa_1G38110 and ATIshikawa_1G47890 and ATIshikawa_1G51060 and ATIshikawa_2G45920 and ATIshikawa_4G13100 and ATIshikawa_4G20040 and ATIshikawa_4G36410 and ATIshikawa_5G62350 and AtCg00510 and AtCg00630 and AtCg01060

472. photosystem I (PSI_h_EXP_59), EC 1.97.1.12
   Oxidized ferredoxin + Photon + Reduced plastocyanin + 0.0101866 prot_G00054 + 0.0144818 prot_G00197 + 0.00779213 prot_G00226 + 0.00905254 prot_G00259 + 0.00908125 prot_G00364 + 0.0110078 prot_G00452 + 0.00885587 prot_G01035 + 0.01352 prot_G01166 + 0.0137037 prot_G01172 + 0.0110085 prot_G01453 + 0.0500043 prot_G01560 + 0.0496691 prot_G01710 + 0.00296727 prot_P56768 + 0.00359532 prot_P56769 + 0.00648722 prot_P62090 => Reduced ferredoxin + Oxidized plastocyanin  (chloroplast)
   Genes: ATIshikawa_CG10470 and ATIshikawa_CG10530 and ATIshikawa_1G17260 and ATIshikawa_1G37180 and ATIshikawa_1G38110 and ATIshikawa_1G47890 and ATIshikawa_1G51060 and ATIshikawa_2G45920 and ATIshikawa_4G13100 and ATIshikawa_4G20040 and ATIshikawa_4G36410 and ATIshikawa_5G62350 and AtCg00510 and AtCg00630 and AtCg01060

473. Mehler reaction, oxygen reduction from PSI (O2redPSI_h_EXP_6), EC 1.97.1.12
   O2, oxygen + Reduced ferredoxin + 0.0101866 prot_G00054 + 0.0144818 prot_G00197 + 0.00779213 prot_G00226 + 0.00905254 prot_G00259 + 0.0110078 prot_G00452 + 0.00904034 prot_G00745 + 0.00885587 prot_G01035 + 0.01352 prot_G01166 + 0.0137037 prot_G01172 + 0.0110085 prot_G01453 + 0.0425739 prot_G01584 + 0.0374993 prot_G01682 + 0.00296727 prot_P56768 + 0.00359532 prot_P56769 + 0.00648722 prot_P62090 => Oxidized ferredoxin + Superoxide  (chloroplast)
   Genes: ATIshikawa_CG10460 and ATIshikawa_CG11060 and ATIshikawa_1G17260 and ATIshikawa_1G37180 and ATIshikawa_1G38110 and ATIshikawa_1G51060 and ATIshikawa_2G45920 and ATIshikawa_3G25250 and ATIshikawa_4G13100 and ATIshikawa_4G20040 and ATIshikawa_4G36410 and ATIshikawa_5G62350 and AtCg00510 and AtCg00630 and AtCg01060

474. photosystem I (PSI_h_EXP_6), EC 1.97.1.12
   Oxidized ferredoxin + Photon + Reduced plastocyanin + 0.0101866 prot_G00054 + 0.0144818 prot_G00197 + 0.00779213 prot_G00226 + 0.00905254 prot_G00259 + 0.0110078 prot_G00452 + 0.00904034 prot_G00745 + 0.00885587 prot_G01035 + 0.01352 prot_G01166 + 0.0137037 prot_G01172 + 0.0110085 prot_G01453 + 0.0425739 prot_G01584 + 0.0374993 prot_G01682 + 0.00296727 prot_P56768 + 0.00359532 prot_P56769 + 0.00648722 prot_P62090 => Reduced ferredoxin + Oxidized plastocyanin  (chloroplast)
   Genes: ATIshikawa_CG10460 and ATIshikawa_CG11060 and ATIshikawa_1G17260 and ATIshikawa_1G37180 and ATIshikawa_1G38110 and ATIshikawa_1G51060 and ATIshikawa_2G45920 and ATIshikawa_3G25250 and ATIshikawa_4G13100 and ATIshikawa_4G20040 and ATIshikawa_4G36410 and ATIshikawa_5G62350 and AtCg00510 and AtCg00630 and AtCg01060

475. Mehler reaction, oxygen reduction from PSI (O2redPSI_h_EXP_60), EC 1.97.1.12
   O2, oxygen + Reduced ferredoxin + 0.0101866 prot_G00054 + 0.0144818 prot_G00197 + 0.00779213 prot_G00226 + 0.00905254 prot_G00259 + 0.00908125 prot_G00364 + 0.0110078 prot_G00452 + 0.00885587 prot_G01035 + 0.01352 prot_G01166 + 0.0137037 prot_G01172 + 0.0110085 prot_G01453 + 0.0425739 prot_G01584 + 0.0500043 prot_G01712 + 0.00296727 prot_P56768 + 0.00359532 prot_P56769 + 0.00648722 prot_P62090 => Oxidized ferredoxin + Superoxide  (chloroplast)
   Genes: ATIshikawa_CG10460 and ATIshikawa_CG10540 and ATIshikawa_1G17260 and ATIshikawa_1G37180 and ATIshikawa_1G38110 and ATIshikawa_1G47890 and ATIshikawa_1G51060 and ATIshikawa_2G45920 and ATIshikawa_4G13100 and ATIshikawa_4G20040 and ATIshikawa_4G36410 and ATIshikawa_5G62350 and AtCg00510 and AtCg00630 and AtCg01060

476. photosystem I (PSI_h_EXP_60), EC 1.97.1.12
   Oxidized ferredoxin + Photon + Reduced plastocyanin + 0.0101866 prot_G00054 + 0.0144818 prot_G00197 + 0.00779213 prot_G00226 + 0.00905254 prot_G00259 + 0.00908125 prot_G00364 + 0.0110078 prot_G00452 + 0.00885587 prot_G01035 + 0.01352 prot_G01166 + 0.0137037 prot_G01172 + 0.0110085 prot_G01453 + 0.0425739 prot_G01584 + 0.0500043 prot_G01712 + 0.00296727 prot_P56768 + 0.00359532 prot_P56769 + 0.00648722 prot_P62090 => Reduced ferredoxin + Oxidized plastocyanin  (chloroplast)
   Genes: ATIshikawa_CG10460 and ATIshikawa_CG10540 and ATIshikawa_1G17260 and ATIshikawa_1G37180 and ATIshikawa_1G38110 and ATIshikawa_1G47890 and ATIshikawa_1G51060 and ATIshikawa_2G45920 and ATIshikawa_4G13100 and ATIshikawa_4G20040 and ATIshikawa_4G36410 and ATIshikawa_5G62350 and AtCg00510 and AtCg00630 and AtCg01060

477. Mehler reaction, oxygen reduction from PSI (O2redPSI_h_EXP_61), EC 1.97.1.12
   O2, oxygen + Reduced ferredoxin + 0.0101866 prot_G00054 + 0.0144818 prot_G00197 + 0.00779213 prot_G00226 + 0.00905254 prot_G00259 + 0.00908125 prot_G00364 + 0.0110078 prot_G00452 + 0.00885587 prot_G01035 + 0.01352 prot_G01166 + 0.0137037 prot_G01172 + 0.0110085 prot_G01453 + 0.0500043 prot_G01563 + 0.0965432 prot_G01565 + 0.00296727 prot_P56768 + 0.00359532 prot_P56769 + 0.00648722 prot_P62090 => Oxidized ferredoxin + Superoxide  (chloroplast)
   Genes: ATIshikawa_CG10320 and ATIshikawa_CG10670 and ATIshikawa_1G17260 and ATIshikawa_1G37180 and ATIshikawa_1G38110 and ATIshikawa_1G47890 and ATIshikawa_1G51060 and ATIshikawa_2G45920 and ATIshikawa_4G13100 and ATIshikawa_4G20040 and ATIshikawa_4G36410 and ATIshikawa_5G62350 and AtCg00510 and AtCg00630 and AtCg01060

478. photosystem I (PSI_h_EXP_61), EC 1.97.1.12
   Oxidized ferredoxin + Photon + Reduced plastocyanin + 0.0101866 prot_G00054 + 0.0144818 prot_G00197 + 0.00779213 prot_G00226 + 0.00905254 prot_G00259 + 0.00908125 prot_G00364 + 0.0110078 prot_G00452 + 0.00885587 prot_G01035 + 0.01352 prot_G01166 + 0.0137037 prot_G01172 + 0.0110085 prot_G01453 + 0.0500043 prot_G01563 + 0.0965432 prot_G01565 + 0.00296727 prot_P56768 + 0.00359532 prot_P56769 + 0.00648722 prot_P62090 => Reduced ferredoxin + Oxidized plastocyanin  (chloroplast)
   Genes: ATIshikawa_CG10320 and ATIshikawa_CG10670 and ATIshikawa_1G17260 and ATIshikawa_1G37180 and ATIshikawa_1G38110 and ATIshikawa_1G47890 and ATIshikawa_1G51060 and ATIshikawa_2G45920 and ATIshikawa_4G13100 and ATIshikawa_4G20040 and ATIshikawa_4G36410 and ATIshikawa_5G62350 and AtCg00510 and AtCg00630 and AtCg01060

479. Mehler reaction, oxygen reduction from PSI (O2redPSI_h_EXP_62), EC 1.97.1.12
   O2, oxygen + Reduced ferredoxin + 0.0101866 prot_G00054 + 0.0144818 prot_G00197 + 0.00779213 prot_G00226 + 0.00905254 prot_G00259 + 0.00908125 prot_G00364 + 0.0110078 prot_G00452 + 0.00885587 prot_G01035 + 0.01352 prot_G01166 + 0.0137037 prot_G01172 + 0.0110085 prot_G01453 + 0.0965432 prot_G01565 + 0.0496691 prot_G01590 + 0.00296727 prot_P56768 + 0.00359532 prot_P56769 + 0.00648722 prot_P62090 => Oxidized ferredoxin + Superoxide  (chloroplast)
   Genes: ATIshikawa_CG10320 and ATIshikawa_CG10660 and ATIshikawa_1G17260 and ATIshikawa_1G37180 and ATIshikawa_1G38110 and ATIshikawa_1G47890 and ATIshikawa_1G51060 and ATIshikawa_2G45920 and ATIshikawa_4G13100 and ATIshikawa_4G20040 and ATIshikawa_4G36410 and ATIshikawa_5G62350 and AtCg00510 and AtCg00630 and AtCg01060

480. photosystem I (PSI_h_EXP_62), EC 1.97.1.12
   Oxidized ferredoxin + Photon + Reduced plastocyanin + 0.0101866 prot_G00054 + 0.0144818 prot_G00197 + 0.00779213 prot_G00226 + 0.00905254 prot_G00259 + 0.00908125 prot_G00364 + 0.0110078 prot_G00452 + 0.00885587 prot_G01035 + 0.01352 prot_G01166 + 0.0137037 prot_G01172 + 0.0110085 prot_G01453 + 0.0965432 prot_G01565 + 0.0496691 prot_G01590 + 0.00296727 prot_P56768 + 0.00359532 prot_P56769 + 0.00648722 prot_P62090 => Reduced ferredoxin + Oxidized plastocyanin  (chloroplast)
   Genes: ATIshikawa_CG10320 and ATIshikawa_CG10660 and ATIshikawa_1G17260 and ATIshikawa_1G37180 and ATIshikawa_1G38110 and ATIshikawa_1G47890 and ATIshikawa_1G51060 and ATIshikawa_2G45920 and ATIshikawa_4G13100 and ATIshikawa_4G20040 and ATIshikawa_4G36410 and ATIshikawa_5G62350 and AtCg00510 and AtCg00630 and AtCg01060

481. Mehler reaction, oxygen reduction from PSI (O2redPSI_h_EXP_63), EC 1.97.1.12
   O2, oxygen + Reduced ferredoxin + 0.0101866 prot_G00054 + 0.0144818 prot_G00197 + 0.00779213 prot_G00226 + 0.00905254 prot_G00259 + 0.00908125 prot_G00364 + 0.0110078 prot_G00452 + 0.00885587 prot_G01035 + 0.01352 prot_G01166 + 0.0137037 prot_G01172 + 0.0110085 prot_G01453 + 0.0500043 prot_G01560 + 0.0425739 prot_G01584 + 0.00296727 prot_P56768 + 0.00359532 prot_P56769 + 0.00648722 prot_P62090 => Oxidized ferredoxin + Superoxide  (chloroplast)
   Genes: ATIshikawa_CG10460 and ATIshikawa_CG10470 and ATIshikawa_1G17260 and ATIshikawa_1G37180 and ATIshikawa_1G38110 and ATIshikawa_1G47890 and ATIshikawa_1G51060 and ATIshikawa_2G45920 and ATIshikawa_4G13100 and ATIshikawa_4G20040 and ATIshikawa_4G36410 and ATIshikawa_5G62350 and AtCg00510 and AtCg00630 and AtCg01060

482. photosystem I (PSI_h_EXP_63), EC 1.97.1.12
   Oxidized ferredoxin + Photon + Reduced plastocyanin + 0.0101866 prot_G00054 + 0.0144818 prot_G00197 + 0.00779213 prot_G00226 + 0.00905254 prot_G00259 + 0.00908125 prot_G00364 + 0.0110078 prot_G00452 + 0.00885587 prot_G01035 + 0.01352 prot_G01166 + 0.0137037 prot_G01172 + 0.0110085 prot_G01453 + 0.0500043 prot_G01560 + 0.0425739 prot_G01584 + 0.00296727 prot_P56768 + 0.00359532 prot_P56769 + 0.00648722 prot_P62090 => Reduced ferredoxin + Oxidized plastocyanin  (chloroplast)
   Genes: ATIshikawa_CG10460 and ATIshikawa_CG10470 and ATIshikawa_1G17260 and ATIshikawa_1G37180 and ATIshikawa_1G38110 and ATIshikawa_1G47890 and ATIshikawa_1G51060 and ATIshikawa_2G45920 and ATIshikawa_4G13100 and ATIshikawa_4G20040 and ATIshikawa_4G36410 and ATIshikawa_5G62350 and AtCg00510 and AtCg00630 and AtCg01060

483. Mehler reaction, oxygen reduction from PSI (O2redPSI_h_EXP_64), EC 1.97.1.12
   O2, oxygen + Reduced ferredoxin + 0.0101866 prot_G00054 + 0.0144818 prot_G00197 + 0.00779213 prot_G00226 + 0.00905254 prot_G00259 + 0.00908125 prot_G00364 + 0.0110078 prot_G00452 + 0.00885587 prot_G01035 + 0.01352 prot_G01166 + 0.0137037 prot_G01172 + 0.0110085 prot_G01453 + 0.0965432 prot_G01565 + 0.0500043 prot_G01712 + 0.00296727 prot_P56768 + 0.00359532 prot_P56769 + 0.00648722 prot_P62090 => Oxidized ferredoxin + Superoxide  (chloroplast)
   Genes: ATIshikawa_CG10320 and ATIshikawa_CG10540 and ATIshikawa_1G17260 and ATIshikawa_1G37180 and ATIshikawa_1G38110 and ATIshikawa_1G47890 and ATIshikawa_1G51060 and ATIshikawa_2G45920 and ATIshikawa_4G13100 and ATIshikawa_4G20040 and ATIshikawa_4G36410 and ATIshikawa_5G62350 and AtCg00510 and AtCg00630 and AtCg01060

484. photosystem I (PSI_h_EXP_64), EC 1.97.1.12
   Oxidized ferredoxin + Photon + Reduced plastocyanin + 0.0101866 prot_G00054 + 0.0144818 prot_G00197 + 0.00779213 prot_G00226 + 0.00905254 prot_G00259 + 0.00908125 prot_G00364 + 0.0110078 prot_G00452 + 0.00885587 prot_G01035 + 0.01352 prot_G01166 + 0.0137037 prot_G01172 + 0.0110085 prot_G01453 + 0.0965432 prot_G01565 + 0.0500043 prot_G01712 + 0.00296727 prot_P56768 + 0.00359532 prot_P56769 + 0.00648722 prot_P62090 => Reduced ferredoxin + Oxidized plastocyanin  (chloroplast)
   Genes: ATIshikawa_CG10320 and ATIshikawa_CG10540 and ATIshikawa_1G17260 and ATIshikawa_1G37180 and ATIshikawa_1G38110 and ATIshikawa_1G47890 and ATIshikawa_1G51060 and ATIshikawa_2G45920 and ATIshikawa_4G13100 and ATIshikawa_4G20040 and ATIshikawa_4G36410 and ATIshikawa_5G62350 and AtCg00510 and AtCg00630 and AtCg01060

485. Mehler reaction, oxygen reduction from PSI (O2redPSI_h_EXP_65), EC 1.97.1.12
   O2, oxygen + Reduced ferredoxin + 0.0101866 prot_G00054 + 0.0144818 prot_G00197 + 0.00779213 prot_G00226 + 0.00905254 prot_G00259 + 0.00908125 prot_G00364 + 0.0110078 prot_G00452 + 0.00885587 prot_G01035 + 0.01352 prot_G01166 + 0.0137037 prot_G01172 + 0.0110085 prot_G01453 + 0.0965432 prot_G01565 + 0.0496691 prot_G01710 + 0.00296727 prot_P56768 + 0.00359532 prot_P56769 + 0.00648722 prot_P62090 => Oxidized ferredoxin + Superoxide  (chloroplast)
   Genes: ATIshikawa_CG10320 and ATIshikawa_CG10530 and ATIshikawa_1G17260 and ATIshikawa_1G37180 and ATIshikawa_1G38110 and ATIshikawa_1G47890 and ATIshikawa_1G51060 and ATIshikawa_2G45920 and ATIshikawa_4G13100 and ATIshikawa_4G20040 and ATIshikawa_4G36410 and ATIshikawa_5G62350 and AtCg00510 and AtCg00630 and AtCg01060